Chloroalkane and chloroalkene degradation in Photobacterium profundum SS9
Subsystem of Path2Models BMID000000140369, a genome-scale metabolic model of Photobacterium profundum SS9. It holds 9 reactions and 8 genes.
The model assigns no subsystems; reactions are grouped by the KEGG pathway of their KEGG reaction, so a group may be only a fragment of its pathway. Arrows are two-way because the pipeline did not curate directions.

- H(+) + NADH(2-) + acetyl-CoA(4-) ⇌ CoA + oxirane + NAD(+) in the intracellular. R05351 (EC 1.1.1.-), encoded by PBPRA2418 or PBPRB0860.
- H(+) + NADH(2-) + trans-3-Chloroallyl aldehyde ⇌ 3-chloroprop-2-en-1-ol + NAD(+) in the intracellular. trans-3-Chloro-2-propene-1-ol:NAD+ oxidoreductase (EC 1.1.1.1), encoded by PBPRA0784 or PBPRA1103 or PBPRA1480 or PBPRA2519.
- H2O + (E)-1,3-dichloropropene ⇌ H(+) + Cl(-) + 3-chloroprop-2-en-1-ol in the intracellular. trans-1,3-Dichloropropene chlorohydrolase (EC 3.8.1.5), encoded by PBPRA1463.
- H2O + (Z)-1,3-dichloropropene ⇌ H(+) + Cl(-) + cis-3-chloroprop-2-en-1-ol in the intracellular. cis-1,3-Dichloropropene chlorohydrolase (EC 3.8.1.5), encoded by PBPRA1463.
- H(+) + NADH(2-) + cis-3-Chloroallyl aldehyde ⇌ cis-3-chloroprop-2-en-1-ol + NAD(+) in the intracellular. cis-3-chloro-2-propene-1-ol:NAD+ oxidoreductase (EC 1.1.1.1), encoded by PBPRA0784 or PBPRA1103 or PBPRA1480 or PBPRA2519.
- 2 H(+) + NADH(2-) + chloroacetate ⇌ chloroacetaldehyde + H2O + NAD(+) in the intracellular. Chloroacetaldehyde:NAD+ oxidoreductase (EC 1.2.1.-, 1.2.1.3), encoded by PBPRB0309.
- H2O + 1,2-dichloroethane ⇌ H(+) + 2-chloroethanol + Cl(-) in the intracellular. 1,2-Dichloroethane halidohydrolase (EC 3.8.1.5), encoded by PBPRA1463.
- H2O + trans-3-Chloroallyl aldehyde ⇌ 2 H(+) + 3-chloroacrylate in the intracellular. R05237 (EC 1.2.1.3), encoded by PBPRB0309.
- H2O + cis-3-Chloroallyl aldehyde ⇌ 2 H(+) + cis-3-Chloroacrylic acid in the intracellular. R05238 (EC 1.2.1.3), encoded by PBPRB0309.